Benzoate degradation in Escherichia coli EC302 04
Subsystem of AGORA2 Escherichia coli EC302 04, a genome-scale metabolic model of Escherichia coli EC302 04, version 2.01. It holds 4 reactions and 4 genes.

- CoA + 3-Oxoadipyl-CoA => Acetyl-CoA + Succinyl-CoA in the cytosol. 3-oxoadipyl-CoA thiolase (EC 2.3.1.174), no gene assigned.
- cis-1,2-dihydroxycyclohexa-3,5-diene-1-carboxylate + NAD+ => Catechol + CO2 + H+ + NADH in the cytosol. 1,2-dihydrodihydroxybenzoate dehydrogenase (EC 1.3.1.25), encoded by WP_000347633.1.
- Benzoylformate + H+ <=> Benzaldehyde + CO2 in the cytosol. benzoylformate carboxy-lyase, encoded by C381_RS09625.
- 2-Carboxy-2,5-dihydro-5-oxofuran-2-acetate + H+ => 5-Oxo-4,5-dihydrofuran-2-acetate + CO2 in the cytosol. 4-carboxymuconolactone decarboxylase (EC 4.1.1.44), encoded by WP_000843778.1 or C381_RS08235.

Genes: WP_000347633.1, C381_RS09625, WP_000843778.1, C381_RS08235